One subsystem of 1174 (emmaatlls/git_repository_emma), a genome-scale metabolic model of an organism or community that the file does not name: 14 reactions and 23 genes.
The model file names no subsystems; reactions are grouped by the subsystem or pathway that their identifiers have in BiGG, VMH, KEGG or MetaCyc, so a group may be only a fragment of its pathway.

1. 3-HYDROXYBUTYRATE-DEHYDROGENASE-RXN, EC 1.1.1.30
   (R)-3-Hydroxybutanoate + NAD+ ⇌ Acetoacetate + H+ + NADH  (cytosol)
   Genes: CMLODL_02662 or CMLODL_03086

2. R R  butanediol dehydrogenase, EC 1.1.1.4
   R R 2 3 Butanediol + NAD+ ⇌ R Acetoin + H+ + NADH  (cytosol)
   Genes: CMLODL_00059

3. Acetoin dehydrogenase, EC 1.1.1.303
   R Acetoin + NAD+ → Diacetyl + H+ + NADH  (cytosol)
   Genes: CMLODL_00835 or CMLODL_00866 or CMLODL_01061

4. ACTD_1
   Diacetyl + NADH + H+ → R Acetoin + NAD+  (cytosol)
   Genes: CMLODL_02906

5. Acetoin dehydrogenase
   R Acetoin + NADP+ → Diacetyl + H+ + NADPH  (cytosol)
   Genes: CMLODL_00835 or CMLODL_00866

6. SAOR
   Diacetyl + NADH + H+ → S-acetoin + NAD+  (cytosol)
   Genes: CMLODL_02906

7. ARSR
   R Acetoin ⇌ S-acetoin  (cytosol)

8. Butanol synthase, EC 1.1.1.-
   Butanal + H+ + NADH ⇌ 1-Butanol + NAD+  (cytosol)
   Genes: CMLODL_01343 or CMLODL_02733 or CMLODL_03277 or CMLODL_04342 or CMLODL_04878 or CMLODL_05298

9. Butanol synthase (NADPH), EC 1.1.1.-, 1.1.1.1, 1.1.1.188, 1.1.1.2, 1.1.1.21
   Butanal + H+ + NADPH → 1-Butanol + NADP+  (cytosol)

10. 3-Hydroxybutanoyl-CoA:NADP+ oxidoreductase, EC 1.1.1.157, 1.1.1.35
   Acetoacetyl-CoA + H+ + NADPH ⇌ (S)-3-Hydroxybutanoyl-CoA + NADP+  (cytosol)
   Genes: CMLODL_02842

11. HCO3 equilibration reaction, EC 4.2.1.1
   CO2 + H2O ⇌ H+ + Bicarbonate  (cytosol)
   Genes: CMLODL_04712 (can also be spontaneous)

12. HMGL_2
   Hydroxymethylglutaryl CoA → Acetoacetate + Acetyl-CoA  (cytosol)
   Genes: CMLODL_00864 or CMLODL_03564 or CMLODL_04173 or CMLODL_04376 or CMLODL_04542 or CMLODL_04696

13. T2ECR
   Crotonoyl-CoA + H+ + NADPH → Butanoyl-CoA + NADP+  (cytosol)
   Genes: CMLODL_03543 or CMLODL_04559

14. VACOAI_2
   4 H+ + Vinylacetyl-CoA ⇌ Crotonyl-CoA  (cytosol)

Subsystem: Butanoate metabolism